Biosynthesis of secondary metabolites - Treponema sp. OMZ 838
KEGG pathway trm01110
Organism: Treponema sp. OMZ 838 (Prokaryotes > Bacteria > Spirochaetota > Treponema)
Genes are placed on KEGG's reference pathway by orthology. The organism may not use every step.
Class: Pathway map

Shikimate pathway, phosphoenolpyruvate + erythrose-4P => chorismate (module M00022, complete in this genome):
(1) Phosphoenolpyruvate + D-Erythrose 4-phosphate <=> 2-Dehydro-3-deoxy-D-arabino-heptonate 7-phosphate. Phosphoenolpyruvate + D-Erythrose 4-phosphate + H2O <=> 2-Dehydro-3-deoxy-D-arabino-heptonate 7-phosphate + Orthophosphate (R01826, EC 2.5.1.54). Catalysed by 3-deoxy-7-phosphoheptulonate synthase: JO41_01520.
(2) 2-Dehydro-3-deoxy-D-arabino-heptonate 7-phosphate <=> 3-Dehydroquinate. 2-Dehydro-3-deoxy-D-arabino-heptonate 7-phosphate <=> 3-Dehydroquinate + Orthophosphate (R03083, EC 4.2.3.4). Catalysed by 3-dehydroquinate synthase: JO41_11825.
(3) 3-Dehydroquinate <=> 3-Dehydroshikimate. 3-Dehydroquinate <=> 3-Dehydroshikimate + H2O (R03084, EC 4.2.1.10). Catalysed by 3-dehydroquinate dehydratase / shikimate dehydrogenase: JO41_02390.
(4) 3-Dehydroshikimate <=> Shikimate. Shikimate + NADP+ <=> 3-Dehydroshikimate + NADPH + H+ (R02413, EC 1.1.1.25). Catalysed by 3-dehydroquinate dehydratase / shikimate dehydrogenase: JO41_02390.
(5) Shikimate <=> Shikimate 3-phosphate. ATP + Shikimate <=> ADP + Shikimate 3-phosphate (R02412, EC 2.7.1.71). Catalysed by shikimate kinase: JO41_07685.
(6) Shikimate 3-phosphate <=> 5-O-(1-Carboxyvinyl)-3-phosphoshikimate. Phosphoenolpyruvate + Shikimate 3-phosphate <=> Orthophosphate + 5-O-(1-Carboxyvinyl)-3-phosphoshikimate (R03460, EC 2.5.1.19). Catalysed by 3-phosphoshikimate 1-carboxyvinyltransferase: JO41_12190.
(7) 5-O-(1-Carboxyvinyl)-3-phosphoshikimate <=> Chorismate. 5-O-(1-Carboxyvinyl)-3-phosphoshikimate <=> Chorismate + Orthophosphate (R01714, EC 4.2.3.5). Catalysed by chorismate synthase: JO41_08665.

Lycopene biosynthesis, geranylgeranyl-PP => lycopene (module M00097, complete in this genome):
(1) Geranylgeranyl diphosphate <=> Prephytoene diphosphate. 2 Geranylgeranyl diphosphate <=> Diphosphate + Prephytoene diphosphate (R02065, EC 2.5.1.32). Catalysed by 15-cis-phytoene synthase: JO41_12205.
(2) Prephytoene diphosphate <=> 15-cis-Phytoene. Prephytoene diphosphate <=> Diphosphate + 15-cis-Phytoene (R04218, EC 2.5.1.32). Catalysed by 15-cis-phytoene synthase: JO41_12205.
(3) 15-cis-Phytoene <=> 15,9'-dicis-Phytofluene. Reaction R09653. No gene is listed for this step.
(4) 15,9'-dicis-Phytofluene <=> 9,15,9'-tricis-zeta-Carotene. Reaction R09654. No gene is listed for this step.
(5) 9,15,9'-tricis-zeta-Carotene <=> 9,9'-dicis-zeta-Carotene. Reaction R09655. No gene is listed for this step.
(6) 9,9'-dicis-zeta-Carotene <=> 7,9,9'-tricis-Neurosporene. Reaction R09656. No gene is listed for this step.
(7) 7,9,9'-tricis-Neurosporene <=> 7,9,7',9'-tetracis-Lycopene. Reaction R09658. No gene is listed for this step.
(8) 7,9,7',9'-tetracis-Lycopene <=> Lycopene. Reaction R07512. No gene is listed for this step.
(9) From the product of step 2: 15-cis-Phytoene <=> all-trans-Phytofluene. 15-cis-Phytoene + Acceptor <=> all-trans-Phytofluene + Reduced acceptor (R09692, EC 1.3.99.28, 1.3.99.29, 1.3.99.31). Catalysed by phytoene desaturase: JO41_12200.
(10) all-trans-Phytofluene <=> all-trans-zeta-Carotene. all-trans-Phytofluene + Acceptor <=> all-trans-zeta-Carotene + Reduced acceptor (R04787, EC 1.3.99.28, 1.3.99.29, 1.3.99.31). Catalysed by phytoene desaturase: JO41_12200.
(11) all-trans-zeta-Carotene <=> all-trans-Neurosporene. all-trans-zeta-Carotene + Reduced acceptor + Oxygen <=> all-trans-Neurosporene + 2 H2O + Acceptor (R04798, EC 1.3.99.26, 1.3.99.28, 1.3.99.31). Catalysed by phytoene desaturase: JO41_12200.
(12) all-trans-Neurosporene <=> Lycopene. all-trans-Neurosporene + Reduced acceptor + Oxygen <=> Lycopene + Acceptor + 2 H2O (R04800, EC 1.3.99.26, 1.3.99.31). Catalysed by phytoene desaturase: JO41_12200.

C5 isoprenoid biosynthesis, non-mevalonate pathway (module M00096, partly present):
(1) D-Glyceraldehyde 3-phosphate + Pyruvate <=> 1-Deoxy-D-xylulose 5-phosphate. Pyruvate + D-Glyceraldehyde 3-phosphate <=> 1-Deoxy-D-xylulose 5-phosphate + CO2 (R05636, EC 2.2.1.7). Catalysed by 1-deoxy-D-xylulose-5-phosphate synthase: JO41_07755.
(2) 1-Deoxy-D-xylulose 5-phosphate <=> 2-C-Methyl-D-erythritol 4-phosphate. 2-C-Methyl-D-erythritol 4-phosphate + NADP+ <=> 1-Deoxy-D-xylulose 5-phosphate + NADPH + H+ (R05688, EC 1.1.1.267). Catalysed by 1-deoxy-D-xylulose-5-phosphate reductoisomerase: JO41_11220.
(3) 2-C-Methyl-D-erythritol 4-phosphate <=> 4-(Cytidine 5'-diphospho)-2-C-methyl-D-erythritol. 2-C-Methyl-D-erythritol 4-phosphate + CTP <=> 4-(Cytidine 5'-diphospho)-2-C-methyl-D-erythritol + Diphosphate (R05633, EC 2.7.7.60). Catalysed by 2-C-methyl-D-erythritol 4-phosphate cytidylyltransferase: JO41_03775.
(4) 4-(Cytidine 5'-diphospho)-2-C-methyl-D-erythritol <=> 2-Phospho-4-(cytidine 5'-diphospho)-2-C-methyl-D-erythritol. 4-(Cytidine 5'-diphospho)-2-C-methyl-D-erythritol + ATP <=> 2-Phospho-4-(cytidine 5'-diphospho)-2-C-methyl-D-erythritol + ADP (R05634, EC 2.7.1.148). Catalysed by 4-diphosphocytidyl-2-C-methyl-D-erythritol kinase: JO41_09810.
(5) 2-Phospho-4-(cytidine 5'-diphospho)-2-C-methyl-D-erythritol <=> 2-C-Methyl-D-erythritol 2,4-cyclodiphosphate. 2-Phospho-4-(cytidine 5'-diphospho)-2-C-methyl-D-erythritol <=> 2-C-Methyl-D-erythritol 2,4-cyclodiphosphate + CMP (R05637, EC 4.6.1.12). Catalysed by 2-C-methyl-D-erythritol 2,4-cyclodiphosphate synthase: JO41_03780.
(6) 2-C-Methyl-D-erythritol 2,4-cyclodiphosphate <=> 1-Hydroxy-2-methyl-2-butenyl 4-diphosphate. 2-C-Methyl-D-erythritol 2,4-cyclodiphosphate + 2 Reduced ferredoxin <=> 1-Hydroxy-2-methyl-2-butenyl 4-diphosphate + H2O + 2 Oxidized ferredoxin (R08689, EC 1.17.7.1). Catalysed by (E)-4-hydroxy-3-methylbut-2-enyl-diphosphate synthase: JO41_10215. Alternatively: 1-Hydroxy-2-methyl-2-butenyl 4-diphosphate + H2O + Oxidized flavodoxin <=> 2-C-Methyl-D-erythritol 2,4-cyclodiphosphate + Reduced flavodoxin (R10859, EC 1.17.7.3). Catalysed by (E)-4-hydroxy-3-methylbut-2-enyl-diphosphate synthase: JO41_10215.
(7) 1-Hydroxy-2-methyl-2-butenyl 4-diphosphate <=> Isopentenyl diphosphate. 1-Hydroxy-2-methyl-2-butenyl 4-diphosphate + 2 Reduced ferredoxin + 2 H+ <=> Isopentenyl diphosphate + 2 Oxidized ferredoxin + H2O (R05884, EC 1.17.7.4). Catalysed by 4-hydroxy-3-methylbut-2-en-1-yl diphosphate reductase: JO41_11815.
(8) Isopentenyl diphosphate <=> Dimethylallyl diphosphate. Reaction R01123. No gene is listed for this step.

Trehalose biosynthesis, D-glucose-1P => trehalose (module M00565, partly present):
(1) D-Glucose 1-phosphate <=> ADP-glucose. ATP + D-Glucose 1-phosphate <=> Diphosphate + ADP-glucose (R00948, EC 2.7.7.27). Catalysed by glucose-1-phosphate adenylyltransferase: glgC (JO41_01645).
(2) ADP-glucose <=> Amylose. ADP-glucose + Amylose <=> ADP + Amylose (R02421, EC 2.4.1.21). Catalysed by starch synthase: JO41_00505, JO41_02795.
(3) Amylose <=> Starch. Reaction R02110. No gene is listed for this step.
(4) Starch <=> Maltodextrin. Starch + n H2O <=> (n+1) Maltodextrin (R11261, EC 3.2.1.68). Catalysed by isoamylase: JO41_03390.
(5) Maltodextrin <=> 1-alpha-D-[(1->4)-alpha-D-Glucosyl](n-1)-alpha-D-glucopyranoside. Reaction R01824. No gene is listed for this step.
(6) 1-alpha-D-[(1->4)-alpha-D-Glucosyl](n-1)-alpha-D-glucopyranoside <=> alpha,alpha-Trehalose. Reaction R11256. No gene is listed for this step.

Further reactions:
  Acetyl-CoA <=> Acetoacetyl-CoA. 2 Acetyl-CoA <=> CoA + Acetoacetyl-CoA (R00238, EC 2.3.1.9). Catalysed by acetyl-CoA C-acetyltransferase: JO41_10320.
  L-Histidinol phosphate <=> L-Histidinol. L-Histidinol phosphate + H2O <=> L-Histidinol + Orthophosphate (R03013, EC 3.1.3.15). Catalysed by histidinol-phosphatase (PHP family): JO41_07010.
  L-Glutamate <=> L-Glutamyl-tRNA(Glu). tRNA(Glu) + L-Glutamate + ATP <=> L-Glutamyl-tRNA(Glu) + Diphosphate + AMP (R05578, EC 6.1.1.17). Catalysed by glutamyl-tRNA synthetase: JO41_05060.
  2-Phosphoglycolate <=> Glycolate. 2-Phosphoglycolate + H2O <=> Glycolate + Orthophosphate (R01334, EC 3.1.3.18). Catalysed by phosphoglycolate phosphatase: JO41_09115.
  Hydroxypyruvate <=> D-Glycerate. D-Glycerate + NAD+ <=> Hydroxypyruvate + NADH + H+ (R01388, EC 1.1.1.29). Catalysed by glycerate dehydrogenase: JO41_10870.
  Riboflavin <=> FMN. ATP + Riboflavin <=> ADP + FMN (R00549, EC 2.7.1.26). Catalysed by riboflavin kinase / FMN adenylyltransferase: JO41_09055.
  FMN <=> FAD. ATP + FMN <=> Diphosphate + FAD (R00161, EC 2.7.7.2). Catalysed by riboflavin kinase / FMN adenylyltransferase: JO41_09055.
  D-Fructose 6-phosphate <=> D-Mannose 6-phosphate. D-Mannose 6-phosphate <=> D-Fructose 6-phosphate (R00772, EC 5.3.1.8). Catalysed by mannose-6-phosphate isomerase: JO41_00345.
  Anthraniloyl-CoA <=> 2-Methylquinolin-4-ol. Anthraniloyl-CoA + 2 Malonyl-CoA <=> 2-Methylquinolin-4-ol + 3 CO2 + 3 CoA (R12049, EC 2.3.1.-). Catalysed by acyl carrier protein: JO41_01400.
  L-Methionine <=> S-Adenosyl-L-methionine. Orthophosphate + Diphosphate + S-Adenosyl-L-methionine <=> ATP + L-Methionine + H2O (R00177, EC 2.5.1.6). Catalysed by S-adenosylmethionine synthetase: JO41_06490.
  Carbamoyl phosphate <=> L-Citrulline. Carbamoyl phosphate + L-Ornithine <=> Orthophosphate + L-Citrulline (R01398, EC 2.1.3.3). Catalysed by ornithine carbamoyltransferase: JO41_08495.
  2-Dehydropantoate <=> (R)-Pantoate. (R)-Pantoate + NADP+ <=> 2-Dehydropantoate + NADPH + H+ (R02472, EC 1.1.1.169). Catalysed by 2-dehydropantoate 2-reductase: JO41_03935, JO41_07865.
  O-Phospho-L-homoserine <=> L-Threonine. O-Phospho-L-homoserine + H2O <=> L-Threonine + Orthophosphate (R01466, EC 4.2.3.1). Catalysed by threonine synthase: JO41_05620, JO41_12175.
  Chorismate <=> Prephenate (R01715, EC 5.4.99.5). Catalysed by chorismate mutase: JO41_02790.
  trans,trans-Farnesyl diphosphate <=> di-trans,poly-cis-Undecaprenyl diphosphate. trans,trans-Farnesyl diphosphate + 8 Isopentenyl diphosphate <=> di-trans,poly-cis-Undecaprenyl diphosphate + 8 Diphosphate (R06447, EC 2.5.1.31). Catalysed by undecaprenyl diphosphate synthase: JO41_11210.
  Acyl-carrier protein + Malonyl-CoA <=> Malonyl-[acyl-carrier protein]. Malonyl-CoA + Acyl-carrier protein <=> CoA + Malonyl-[acyl-carrier protein] (R01626, EC 2.3.1.39). Catalysed by [acyl-carrier-protein] S-malonyltransferase: JO41_03845.
  Acetyl-CoA <=> Malonyl-CoA. ATP + Acetyl-CoA + HCO3- <=> ADP + Orthophosphate + Malonyl-CoA (R00742, EC 6.4.1.2). Catalysed by acetyl-CoA carboxylase, biotin carboxylase subunit: JO41_06720; acetyl-CoA carboxylase carboxyl transferase subunit alpha: JO41_06710; acetyl-CoA carboxylase carboxyl transferase subunit beta: JO41_06715; acetyl-CoA carboxylase biotin carboxyl carrier protein: JO41_06725.
  Acetaldehyde <=> Acetate. Acetaldehyde + NAD+ + H2O <=> Acetate + NADH + H+ (R00710, EC 1.2.1.3). Catalysed by aldehyde dehydrogenase (NAD+): JO41_08820.
  Malonyl-CoA <=> Dodecanoyl-[acyl-carrier protein]. Malonyl-CoA + Acetyl-CoA <=> Dodecanoyl-[acyl-carrier protein] (R11671). Catalysed by 3-oxoacyl-[acyl-carrier protein] reductase: JO41_03840; [acyl-carrier-protein] S-malonyltransferase: JO41_03845.
  Pyruvate <=> Phosphoenolpyruvate. ATP + Pyruvate <=> ADP + Phosphoenolpyruvate (R00200, EC 2.7.1.40). Catalysed by pyruvate kinase: JO41_03185.
  Pyruvate <=> Acetyl-CoA. 2 Reduced ferredoxin + Acetyl-CoA + CO2 + 2 H+ <=> 2 Oxidized ferredoxin + Pyruvate + CoA (R01196, EC 1.2.7.1). Catalysed by pyruvate-ferredoxin/flavodoxin oxidoreductase: JO41_07920.
  Oxaloacetate <=> Phosphoenolpyruvate. GTP + Oxaloacetate <=> GDP + Phosphoenolpyruvate + CO2 (R00431, EC 4.1.1.32). Catalysed by phosphoenolpyruvate carboxykinase (GTP): JO41_01590.
  Oxaloacetate <=> Phosphoenolpyruvate. ITP + Oxaloacetate <=> IDP + Phosphoenolpyruvate + CO2 (R00726, EC 4.1.1.32). Catalysed by phosphoenolpyruvate carboxykinase (GTP): JO41_01590.
  Dimethylallyl diphosphate <=> 1-Hydroxy-2-methyl-2-butenyl 4-diphosphate. Dimethylallyl diphosphate + 2 Oxidized ferredoxin + H2O <=> 1-Hydroxy-2-methyl-2-butenyl 4-diphosphate + 2 Reduced ferredoxin + 2 H+ (R08210, EC 1.17.7.4). Catalysed by 4-hydroxy-3-methylbut-2-en-1-yl diphosphate reductase: JO41_11815.
  L-Glutamate <=> 2-Oxoglutarate. 2 L-Glutamate + NADP+ <=> L-Glutamine + 2-Oxoglutarate + NADPH + H+ (R00114, EC 1.4.1.13). Catalysed by glutamate synthase (NADPH) small chain: JO41_04085.
  3-Phospho-D-glycerate <=> 3-Phospho-D-glyceroyl phosphate. ATP + 3-Phospho-D-glycerate <=> ADP + 3-Phospho-D-glyceroyl phosphate (R01512, EC 2.7.2.3). Catalysed by phosphoglycerate kinase: pgk (JO41_10075).
  L-Serine <=> Pyruvate. L-Serine <=> Pyruvate + Ammonia (R00220, EC 4.3.1.17). Catalysed by L-serine dehydratase: JO41_11375, JO41_11380.
  L-Cystathionine <=> L-Homocysteine. L-Cystathionine + H2O <=> L-Homocysteine + Ammonia + Pyruvate (R01286, EC 4.4.1.13). Catalysed by cysteine-S-conjugate beta-lyase: JO41_04705.
  2-Phospho-D-glycerate <=> Phosphoenolpyruvate. 2-Phospho-D-glycerate <=> Phosphoenolpyruvate + H2O (R00658, EC 4.2.1.11). Catalysed by enolase 1/2/3: eno (JO41_08960).
  2-Phospho-D-glycerate <=> 3-Phospho-D-glycerate (R01518, EC 5.4.2.11). Catalysed by 2,3-bisphosphoglycerate-dependent phosphoglycerate mutase: gpmA (JO41_11330).
  Ammonia <=> Carbamoyl phosphate. ATP + Ammonia + HCO3- <=> ADP + Carbamoyl phosphate + H2O (R00150, EC 2.7.2.2). Catalysed by carbamate kinase: JO41_08500.
  ATP + Glycerol <=> ADP + sn-Glycerol 3-phosphate (R00847, EC 2.7.1.30). Catalysed by glycerol kinase: glpK (JO41_08615).
  Links D-Glyceraldehyde and D-Glycerate. D-Glyceraldehyde + NAD+ + H2O <=> D-Glycerate + NADH + H+ (R01752, EC 1.2.1.3). Catalysed by aldehyde dehydrogenase (NAD+): JO41_08820.
  Phosphatidate <=> CDP-diacylglycerol. CTP + Phosphatidate <=> Diphosphate + CDP-diacylglycerol (R01799, EC 2.7.7.41). Catalysed by phosphatidate cytidylyltransferase: JO41_11215.
  Phosphatidate <=> 1-Acyl-sn-glycerol 3-phosphate. Phosphatidate + CoA <=> 1-Acyl-sn-glycerol 3-phosphate + Acyl-CoA (R02241, EC 2.3.1.51). Catalysed by 1-acyl-sn-glycerol-3-phosphate acyltransferase: JO41_07660.
  ADP <=> ATP. ATP + NDP <=> ADP + Nucleoside triphosphate (R00331, EC 2.7.4.6). Catalysed by nucleoside-diphosphate kinase: JO41_03400.
  L-Ornithine <=> Putrescine. L-Ornithine <=> Putrescine + CO2 (R00670, EC 4.1.1.17). Catalysed by ornithine decarboxylase: JO41_04750.
  sn-Glycerol 3-phosphate <=> Glycerone phosphate. sn-Glycerol 3-phosphate + NAD+ <=> Glycerone phosphate + NADH + H+ (R00842, EC 1.1.1.94). Catalysed by glycerol-3-phosphate dehydrogenase (NAD(P)+): JO41_11070.
  sn-Glycerol 3-phosphate <=> Glycerone phosphate. sn-Glycerol 3-phosphate + NADP+ <=> Glycerone phosphate + NADPH + H+ (R00844, EC 1.1.1.94). Catalysed by glycerol-3-phosphate dehydrogenase (NAD(P)+): JO41_11070.
  sn-Glycerol 3-phosphate <=> Glycerone phosphate. sn-Glycerol 3-phosphate + FAD <=> Glycerone phosphate + FADH2 (R00848, EC 1.1.5.3). Catalysed by glycerol-3-phosphate dehydrogenase: JO41_01035, JO41_08610.
  D-Ribulose 5-phosphate <=> D-Xylulose 5-phosphate (R01529, EC 5.1.3.1). Catalysed by ribulose-phosphate 3-epimerase: JO41_10195.
  D-Fructose 6-phosphate <=> D-Fructose 1,6-bisphosphate. ATP + D-Fructose 6-phosphate <=> ADP + D-Fructose 1,6-bisphosphate (R00756, EC 2.7.1.11). Catalysed by 6-phosphofructokinase 1: JO41_05700; ATP-dependent phosphofructokinase / diphosphate-dependent phosphofructokinase: JO41_02670.
  D-Fructose 1,6-bisphosphate <=> Glycerone phosphate + D-Glyceraldehyde 3-phosphate (R01068, EC 4.1.2.13). Catalysed by fructose-bisphosphate aldolase, class I: JO41_01620.
  D-Glyceraldehyde 3-phosphate <=> Glycerone phosphate (R01015, EC 5.3.1.1). Catalysed by triosephosphate isomerase (TIM): tpiA (JO41_11385).
  D-Glyceraldehyde 3-phosphate <=> 3-Phospho-D-glyceroyl phosphate. D-Glyceraldehyde 3-phosphate + Orthophosphate + NAD+ <=> 3-Phospho-D-glyceroyl phosphate + NADH + H+ (R01061, EC 1.2.1.12). Catalysed by glyceraldehyde 3-phosphate dehydrogenase (phosphorylating): JO41_03280.
  D-Glyceraldehyde 3-phosphate + D-Fructose 6-phosphate <=> D-Erythrose 4-phosphate + D-Xylulose 5-phosphate. D-Fructose 6-phosphate + D-Glyceraldehyde 3-phosphate <=> D-Erythrose 4-phosphate + D-Xylulose 5-phosphate (R01067, EC 2.2.1.1). Catalysed by transketolase: JO41_11275.
  D-Glyceraldehyde 3-phosphate + Sedoheptulose 7-phosphate <=> D-Xylulose 5-phosphate + D-Ribose 5-phosphate. Sedoheptulose 7-phosphate + D-Glyceraldehyde 3-phosphate <=> D-Ribose 5-phosphate + D-Xylulose 5-phosphate (R01641, EC 2.2.1.1). Catalysed by transketolase: JO41_11275.
  D-Ribose 5-phosphate <=> 5-Phospho-alpha-D-ribose 1-diphosphate. ATP + D-Ribose 5-phosphate <=> AMP + 5-Phospho-alpha-D-ribose 1-diphosphate (R01049, EC 2.7.6.1). Catalysed by ribose-phosphate pyrophosphokinase: JO41_05865.
  D-Ribose 5-phosphate <=> D-Ribulose 5-phosphate (R01056, EC 5.3.1.6). Catalysed by ribose 5-phosphate isomerase A: JO41_02395; ribose 5-phosphate isomerase B: JO41_06910, JO41_09320.
  D-Fructose 6-phosphate <=> D-Fructose 1,6-bisphosphate. D-Fructose 1,6-bisphosphate + H2O <=> D-Fructose 6-phosphate + Orthophosphate (R00762, EC 3.1.3.11). Catalysed by fructose-1,6-bisphosphatase III: JO41_05885.
  D-Fructose 6-phosphate <=> D-Fructose 1,6-bisphosphate. Diphosphate + D-Fructose 6-phosphate <=> Orthophosphate + D-Fructose 1,6-bisphosphate (R00764, EC 2.7.1.90). Catalysed by ATP-dependent phosphofructokinase / diphosphate-dependent phosphofructokinase: JO41_02670.
  L-Arginine <=> L-Citrulline. L-Arginine + H2O <=> L-Citrulline + Ammonia (R00552, EC 3.5.3.6). Catalysed by arginine deiminase: JO41_08490.
  (S)-Malate <=> Fumarate. (S)-Malate <=> Fumarate + H2O (R01082, EC 4.2.1.2). Catalysed by fumarate hydratase, class I: JO41_01460.
  D-Glucose 1-phosphate <=> alpha-D-Glucose 6-phosphate (R00959, EC 5.4.2.2). Catalysed by phosphoglucomutase: JO41_03170, JO41_12155.
  alpha-D-Glucose 6-phosphate <=> beta-D-Glucose 6-phosphate (R02739, EC 5.3.1.9). Catalysed by glucose-6-phosphate isomerase: pgi (JO41_10255).
  alpha-D-Glucose 6-phosphate <=> beta-D-Fructose 6-phosphate (R02740, EC 5.3.1.9). Catalysed by glucose-6-phosphate isomerase: pgi.
  alpha-D-Glucose 6-phosphate <=> D-Fructose 6-phosphate (R13199, EC 5.3.1.9). Catalysed by glucose-6-phosphate isomerase: pgi.
  D-Glucose 1-phosphate <=> D-Glucose 6-phosphate (R08639, EC 5.4.2.2). Catalysed by phosphoglucomutase: JO41_03170, JO41_12155.
  D-Glucose 6-phosphate <=> D-Glucose. ATP + D-Glucose <=> ADP + D-Glucose 6-phosphate (R00299, EC 2.7.1.1). Catalysed by hexokinase: JO41_01705.
  D-Glucose 6-phosphate <=> D-Fructose 6-phosphate (R00771, EC 5.3.1.9). Catalysed by glucose-6-phosphate isomerase: pgi.
  1D-myo-Inositol 3-phosphate <=> myo-Inositol. 1D-myo-Inositol 3-phosphate + H2O <=> myo-Inositol + Orthophosphate (R01187, EC 3.1.3.25). Catalysed by myo-inositol-1(or 4)-monophosphatase: JO41_07870.
  Starch <=> D-Glucose 1-phosphate. Starch + Orthophosphate <=> Amylose + D-Glucose 1-phosphate (R02111, EC 2.4.1.1). Catalysed by glycogen phosphorylase: JO41_03395; 4-alpha-glucanotransferase: JO41_04730, JO41_05890; pullulanase: JO41_09250.
  Starch <=> Maltose + Dextrin. Starch <=> Dextrin + Maltose (R02112, EC 3.2.1.133). Catalysed by cyclomaltodextrinase / maltogenic alpha-amylase / neopullulanase: JO41_03805, JO41_09260.
  Maltodextrin <=> Maltose. Maltodextrin + H2O <=> Maltose (R11262, EC 3.2.1.133). Catalysed by cyclomaltodextrinase / maltogenic alpha-amylase / neopullulanase: JO41_03805, JO41_09260.
  L-Threonine <=> Glycine. L-Threonine <=> Glycine + Acetaldehyde (R00751, EC 4.1.2.48). Catalysed by threonine aldolase: JO41_10060, JO41_11880.
  Aminofructose 6-phosphate <=> Iminoerythrose 4-phosphate. Aminofructose 6-phosphate + D-Ribose 5-phosphate <=> Iminoerythrose 4-phosphate + Sedoheptulose 7-phosphate (R06590, EC 2.2.1.1). Catalysed by transketolase: JO41_11275.
  AMP <=> ADP. ATP + AMP <=> 2 ADP (R00127, EC 2.7.4.3). Catalysed by adenylate kinase: JO41_10730.
  IMP <=> Xanthosine 5'-phosphate. IMP + NAD+ + H2O <=> Xanthosine 5'-phosphate + NADH + H+ (R01130, EC 1.1.1.205). Catalysed by IMP dehydrogenase: JO41_05695.
  Xanthosine 5'-phosphate <=> Xanthosine. Xanthosine 5'-phosphate + H2O <=> Xanthosine + Orthophosphate (R02719, EC 3.1.3.5). Catalysed by 5'-nucleotidase / UDP-sugar diphosphatase: JO41_09790.
  Xanthosine <=> Xanthine. Xanthosine + Orthophosphate <=> Xanthine + alpha-D-Ribose 1-phosphate (R02297, EC 2.4.2.1). Catalysed by purine-nucleoside phosphorylase: JO41_03710; purine-nucleoside phosphorylase: JO41_09190.
  L-Asparagine <=> L-Aspartate. ATP + L-Aspartate + Ammonia <=> AMP + Diphosphate + L-Asparagine (R00483, EC 6.3.1.1). Catalysed by aspartate--ammonia ligase: JO41_01710.
  (S)-Lactate <=> Pyruvate. (S)-Lactate + NAD+ <=> Pyruvate + NADH + H+ (R00703, EC 1.1.1.27). Catalysed by L-lactate dehydrogenase: JO41_06430.
  Butanoyl-CoA <=> Crotonoyl-CoA. Butanoyl-CoA + NAD+ <=> Crotonoyl-CoA + NADH + H+ (R01171, EC 1.3.1.44). Catalysed by enoyl-[acyl-carrier protein] reductase / trans-2-enoyl-CoA reductase (NAD+): JO41_06730.
  Butanoyl-CoA <=> Crotonoyl-CoA. Butanoyl-CoA + FAD <=> FADH2 + Crotonoyl-CoA (R01175, EC 1.3.8.1). Catalysed by butyryl-CoA dehydrogenase: JO41_08815.
  alpha-D-Glucose <=> beta-D-Glucose (R01602, EC 5.1.3.3). Catalysed by aldose 1-epimerase: JO41_07745.
  beta-D-Glucose <=> beta-D-Glucose 6-phosphate. ATP + beta-D-Glucose <=> ADP + beta-D-Glucose 6-phosphate (R01600, EC 2.7.1.1). Catalysed by hexokinase: JO41_01705.
  Apo-[acyl-carrier protein] <=> Acyl-carrier protein. CoA + Apo-[acyl-carrier protein] <=> Adenosine 3',5'-bisphosphate + Acyl-carrier protein (R01625, EC 2.7.8.7). Catalysed by holo-[acyl-carrier protein] synthase: JO41_12650.
  alpha-D-Glucose <=> alpha-D-Glucose 6-phosphate. ATP + alpha-D-Glucose <=> ADP + alpha-D-Glucose 6-phosphate (R01786, EC 2.7.1.1). Catalysed by hexokinase: JO41_01705.
  (S)-3-Hydroxybutanoyl-CoA <=> Crotonoyl-CoA. (S)-3-Hydroxybutanoyl-CoA <=> Crotonoyl-CoA + H2O (R03026, EC 4.2.1.150). Catalysed by short-chain-enoyl-CoA hydratase: JO41_02440.
  (S)-2-Methylbutanoyl-CoA <=> 2-Methylbut-2-enoyl-CoA. (S)-2-Methylbutanoyl-CoA + Acceptor <=> 2-Methylbut-2-enoyl-CoA + Reduced acceptor (R03172, EC 1.3.8.1). Catalysed by butyryl-CoA dehydrogenase: JO41_08815.
  D-Fructose <=> D-Fructose 6-phosphate. ATP + D-Fructose <=> ADP + D-Fructose 6-phosphate (R00760, EC 2.7.1.1). Catalysed by hexokinase: JO41_01705.
  Prephytoene diphosphate <=> all-trans-Phytoene + Diphosphate (R07270, EC 2.5.1.32). Catalysed by 15-cis-phytoene synthase: JO41_12205.

Other genes on the map:
  JO41_10020: pyruvate phosphate dikinase [K01006; EC 2.7.9.1]

Modules complete in this genome:
  Shikimate pathway, phosphoenolpyruvate + erythrose-4P => chorismate (M00022)
  Lycopene biosynthesis, geranylgeranyl-PP => lycopene (M00097)
